Pathway: Biosynthesis of cofactors - Alteromonas stellipolaris LMG 21861 (part 2 of 2)
KEGG pathway asq01240
Organism: Alteromonas stellipolaris LMG 21861 (Prokaryotes > Bacteria > other Gammaproteobacteria > Alteromonas)
The steps and any description are KEGG's general ones. This genome's genes are matched to them by orthology.

[Lipoic acid biosynthesis, plants and bacteria, octanoyl-ACP => dihydrolipoyl-E2/H (module M00881, complete in this genome)]
Step 4: [Glycine cleavage system H]-N6-octanoyl-L-lysine => Dihydrolipoylprotein. [Glycine cleavage system H]-N6-octanoyl-L-lysine + [Fe-S] cluster scaffold protein carrying a [4Fe-4S]2+ cluster + 2 S-Adenosyl-L-methionine + 2 Reduced [2Fe-2S] ferredoxin + 8 H+ <=> Dihydrolipoylprotein + [Fe-S] cluster scaffold protein + 2 Hydrogen sulfide + 4 Fe2+ + 2 L-Methionine + 2 5'-Deoxyadenosine + 2 Oxidized [2Fe-2S] ferredoxin (R12424, EC 2.8.1.8). Catalysed by lipoyl synthase: AVL57_07610.

[Glutathione biosynthesis, glutamate => glutathione (module M00118, complete in this genome)]
Step 1: L-Glutamate => gamma-L-Glutamyl-L-cysteine. ATP + L-Glutamate + L-Cysteine <=> ADP + Orthophosphate + gamma-L-Glutamyl-L-cysteine (R00894, EC 6.3.2.2). Catalysed by glutamate---cysteine ligase: AVL57_10445.
Step 2: gamma-L-Glutamyl-L-cysteine => Glutathione. ATP + gamma-L-Glutamyl-L-cysteine + Glycine <=> ADP + Orthophosphate + Glutathione (R00497, EC 6.3.2.3). Catalysed by glutathione synthase: AVL57_16500.

[Pimeloyl-ACP biosynthesis, BioC-BioH pathway, malonyl-ACP => pimeloyl-ACP (module M00572, partly present)]
Step 1: Malonyl-[acyl-carrier protein] => Malonyl-[acp] methyl ester. S-Adenosyl-L-methionine + Malonyl-[acyl-carrier protein] <=> S-Adenosyl-L-homocysteine + Malonyl-[acp] methyl ester (R09543, EC 2.1.1.197). Catalysed by malonyl-CoA O-methyltransferase: AVL57_09505.
Step 2: Malonyl-[acp] methyl ester => 3-Ketoglutaryl-[acp] methyl ester. Malonyl-[acp] methyl ester + Malonyl-[acyl-carrier protein] <=> 3-Ketoglutaryl-[acp] methyl ester + CO2 + Acyl-carrier protein (R10115, EC 2.3.1.179, 2.3.1.41). Catalysed by 3-oxoacyl-[acyl-carrier-protein] synthase I: AVL57_13495; 3-oxoacyl-[acyl-carrier-protein] synthase II: AVL57_07990.
Step 3: 3-Ketoglutaryl-[acp] methyl ester => 3-Hydroxyglutaryl-[acp] methyl ester. 3-Ketoglutaryl-[acp] methyl ester + NADPH + H+ <=> 3-Hydroxyglutaryl-[acp] methyl ester + NADP+ (R10116, EC 1.1.1.100). Catalysed by 3-oxoacyl-[acyl-carrier protein] reductase: AVL57_07850, fabG (AVL57_08000), AVL57_11045, AVL57_15225, AVL57_17610.
Step 4: 3-Hydroxyglutaryl-[acp] methyl ester => Enoylglutaryl-[acp] methyl ester. 3-Hydroxyglutaryl-[acp] methyl ester <=> Enoylglutaryl-[acp] methyl ester + H2O (R10117, EC 4.2.1.59). Catalysed by 3-hydroxyacyl-[acyl-carrier-protein] dehydratase: AVL57_06050.
Step 5: Enoylglutaryl-[acp] methyl ester => Glutaryl-[acp] methyl ester. Reaction R10118. No gene is listed for this step.
Step 6: Glutaryl-[acp] methyl ester => 3-Ketopimeloyl-[acp] methyl ester. Glutaryl-[acp] methyl ester + Malonyl-[acyl-carrier protein] <=> 3-Ketopimeloyl-[acp] methyl ester + CO2 + Acyl-carrier protein (R10119, EC 2.3.1.179, 2.3.1.41). Catalysed by 3-oxoacyl-[acyl-carrier-protein] synthase I: AVL57_13495; 3-oxoacyl-[acyl-carrier-protein] synthase II: AVL57_07990.
Step 7: 3-Ketopimeloyl-[acp] methyl ester => 3-Hydroxypimeloyl-[acp] methyl ester. 3-Ketopimeloyl-[acp] methyl ester + NADPH + H+ <=> 3-Hydroxypimeloyl-[acp] methyl ester + NADP+ (R10120, EC 1.1.1.100). Catalysed by 3-oxoacyl-[acyl-carrier protein] reductase: AVL57_07850, fabG, AVL57_11045, AVL57_15225, AVL57_17610.
Step 8: 3-Hydroxypimeloyl-[acp] methyl ester => Enoylpimeloyl-[acp] methyl ester. 3-Hydroxypimeloyl-[acp] methyl ester <=> Enoylpimeloyl-[acp] methyl ester + H2O (R10121, EC 4.2.1.59). Catalysed by 3-hydroxyacyl-[acyl-carrier-protein] dehydratase: AVL57_06050.
Step 9: Enoylpimeloyl-[acp] methyl ester => Pimeloyl-[acyl-carrier protein] methyl ester. Reaction R10122. No gene is listed for this step.
Step 10: Pimeloyl-[acyl-carrier protein] methyl ester => Pimeloyl-[acyl-carrier protein]. Pimeloyl-[acyl-carrier protein] methyl ester + H2O <=> Pimeloyl-[acyl-carrier protein] + Methanol (R09725, EC 3.1.1.85). Catalysed by pimeloyl-[acyl-carrier protein] methyl ester esterase: AVL57_20480.

[Thiamine biosynthesis, prokaryotes, AIR (+ DXP/tyrosine) => TMP/TPP (module M00127, partly present)]
Step 1: Sulfur-carrier protein => Adenylyl-[sulfur-carrier protein]. Sulfur-carrier protein + ATP <=> Adenylyl-[sulfur-carrier protein] + Diphosphate (R07459, EC 2.7.7.73). Catalysed by sulfur carrier protein ThiS adenylyltransferase: AVL57_01895.
Step 2: Adenylyl-[sulfur-carrier protein] => Thiocarboxy-[sulfur-carrier protein]. Reaction R07461. No gene is listed for this step.
Step 3: New starting compound: L-Tyrosine => Iminoglycine. L-Tyrosine + S-Adenosyl-L-methionine + Reduced acceptor <=> Iminoglycine + 4-Cresol + 5'-Deoxyadenosine + L-Methionine + Acceptor (R10246, EC 4.1.99.19). Catalysed by 2-iminoacetate synthase: thiH (AVL57_01880).
Step 4: 1-Deoxy-D-xylulose 5-phosphate + Iminoglycine + Thiocarboxy-[sulfur-carrier protein] => 2-[(2R,5Z)-2-Carboxy-4-methylthiazol-5(2H)-ylidene]ethyl phosphate. 1-Deoxy-D-xylulose 5-phosphate + Iminoglycine + Thiocarboxy-[sulfur-carrier protein] <=> 2-[(2R,5Z)-2-Carboxy-4-methylthiazol-5(2H)-ylidene]ethyl phosphate + Sulfur-carrier protein + 2 H2O (R10247, EC 2.8.1.10). Catalysed by thiazole synthase: AVL57_01885.
Step 5: 2-[(2R,5Z)-2-Carboxy-4-methylthiazol-5(2H)-ylidene]ethyl phosphate => 2-(2-Carboxy-4-methylthiazol-5-yl)ethyl phosphate. Reaction R09977. No gene is listed for this step.
Step 6: New starting compound: Aminoimidazole ribotide => 4-Amino-2-methyl-5-(phosphooxymethyl)pyrimidine. Aminoimidazole ribotide + S-Adenosyl-L-methionine <=> 4-Amino-2-methyl-5-(phosphooxymethyl)pyrimidine + 5'-Deoxyadenosine + L-Methionine + Formate + CO (R03472, EC 4.1.99.17). Catalysed by phosphomethylpyrimidine synthase: AVL57_01905.
Step 7: 4-Amino-2-methyl-5-(phosphooxymethyl)pyrimidine => 4-Amino-5-hydroxymethyl-2-methylpyrimidine diphosphate. ATP + 4-Amino-2-methyl-5-(phosphooxymethyl)pyrimidine <=> ADP + 4-Amino-5-hydroxymethyl-2-methylpyrimidine diphosphate (R04509, EC 2.7.4.7). Catalysed by hydroxymethylpyrimidine kinase / phosphomethylpyrimidine kinase / thiamine-phosphate diphosphorylase: AVL57_01900.
Step 8: 4-Amino-5-hydroxymethyl-2-methylpyrimidine diphosphate + 2-(2-Carboxy-4-methylthiazol-5-yl)ethyl phosphate => Thiamin monophosphate. 4-Amino-5-hydroxymethyl-2-methylpyrimidine diphosphate + 2-(2-Carboxy-4-methylthiazol-5-yl)ethyl phosphate <=> Thiamin monophosphate + Diphosphate + CO2 (R10712, EC 2.5.1.3). Catalysed by hydroxymethylpyrimidine kinase / phosphomethylpyrimidine kinase / thiamine-phosphate diphosphorylase: AVL57_01900.
Step 9: Thiamin monophosphate => Thiamin diphosphate. ATP + Thiamin monophosphate <=> ADP + Thiamin diphosphate (R00617, EC 2.7.4.16). Catalysed by thiamine-monophosphate kinase: AVL57_14205.

[De novo pyrimidine biosynthesis, glutamine (+ PRPP) => UMP (module M00051, partly present)]
Step 1: L-Glutamine => Carbamoyl phosphate. 2 ATP + L-Glutamine + HCO3- + H2O <=> 2 ADP + Orthophosphate + L-Glutamate + Carbamoyl phosphate (R00575, EC 6.3.5.5). Catalysed by carbamoyl-phosphate synthase large subunit: carB (AVL57_09135); carbamoyl-phosphate synthase small subunit: AVL57_09140.
Step 2: Carbamoyl phosphate => N-Carbamoyl-L-aspartate. Carbamoyl phosphate + L-Aspartate <=> Orthophosphate + N-Carbamoyl-L-aspartate (R01397, EC 2.1.3.2). Catalysed by aspartate carbamoyltransferase catalytic subunit: AVL57_03165.
Step 3: N-Carbamoyl-L-aspartate => (S)-Dihydroorotate. (S)-Dihydroorotate + H2O <=> N-Carbamoyl-L-aspartate (R01993, EC 3.5.2.3). Catalysed by dihydroorotase: AVL57_19225.
Step 4: (S)-Dihydroorotate => Orotate. (S)-Dihydroorotate + Quinone <=> Orotate + Hydroquinone (R01868, EC 1.3.5.2). Catalysed by dihydroorotate dehydrogenase: AVL57_06310.
Step 5: Orotate + 5-Phospho-alpha-D-ribose 1-diphosphate => Orotidine 5'-phosphate. Orotidine 5'-phosphate + Diphosphate <=> Orotate + 5-Phospho-alpha-D-ribose 1-diphosphate (R01870, EC 2.4.2.10). Catalysed by orotate phosphoribosyltransferase: pyrE (AVL57_20770).
Step 6: Orotidine 5'-phosphate => UMP. Orotidine 5'-phosphate <=> UMP + CO2 (R00965, EC 4.1.1.23). Catalysed by orotidine-5'-phosphate decarboxylase: AVL57_06760.

[Pantothenate biosynthesis, valine/L-aspartate => pantothenate (module M00119, partly present)]
Step 1: L-Valine <=> 3-Methyl-2-oxobutanoic acid. L-Valine + 2-Oxoglutarate <=> 3-Methyl-2-oxobutanoic acid + L-Glutamate (R01214, EC 2.6.1.42). Catalysed by branched-chain amino acid aminotransferase: AVL57_20620.
Step 2: 3-Methyl-2-oxobutanoic acid => 2-Dehydropantoate. 5,10-Methylenetetrahydrofolate + 3-Methyl-2-oxobutanoic acid + H2O <=> Tetrahydrofolate + 2-Dehydropantoate (R01226, EC 2.1.2.11). Catalysed by 3-methyl-2-oxobutanoate hydroxymethyltransferase: panB (AVL57_19010).
Step 3: 2-Dehydropantoate => (R)-Pantoate. (R)-Pantoate + NADP+ <=> 2-Dehydropantoate + NADPH + H+ (R02472, EC 1.1.1.169). Catalysed by 2-dehydropantoate 2-reductase: AVL57_09670, AVL57_10465.
Step 4: New starting compound: L-Aspartate => beta-Alanine. Reaction R00489. No gene is listed for this step.
Step 5: (R)-Pantoate + beta-Alanine => Pantothenate. ATP + (R)-Pantoate + beta-Alanine <=> AMP + Diphosphate + Pantothenate (R02473, EC 6.3.2.1). Catalysed by pantoate--beta-alanine ligase: AVL57_19015.

[C1-unit interconversion, prokaryotes (module M00140, partly present)]
Step 1: Tetrahydrofolate => 5,10-Methylenetetrahydrofolate. 5,10-Methylenetetrahydrofolate + Glycine + H2O <=> Tetrahydrofolate + L-Serine (R00945, EC 2.1.2.1). Catalysed by glycine hydroxymethyltransferase: glyA (AVL57_01705), glyA (AVL57_14240).
Step 2: 5,10-Methylenetetrahydrofolate <=> 5,10-Methenyltetrahydrofolate. 5,10-Methylenetetrahydrofolate + NADP+ <=> 5,10-Methenyltetrahydrofolate + NADPH (R01220, EC 1.5.1.5). Catalysed by methylenetetrahydrofolate dehydrogenase (NADP+) / methenyltetrahydrofolate cyclohydrolase: AVL57_14555.
Step 3: 5,10-Methenyltetrahydrofolate <=> 10-Formyltetrahydrofolate. 5,10-Methenyltetrahydrofolate + H2O <=> 10-Formyltetrahydrofolate + H+ (R01655, EC 3.5.4.9). Catalysed by methylenetetrahydrofolate dehydrogenase (NADP+) / methenyltetrahydrofolate cyclohydrolase: AVL57_14555.
Step 4: 10-Formyltetrahydrofolate => Tetrahydrofolate. Reaction R00943. No gene is listed for this step.

[F420 biosynthesis, archaea (module M00378, partly present)]
Step 1: 5-Amino-6-(1-D-ribitylamino)uracil => 5-Amino-5-(4-hydroxybenzyl)-6-(D-ribitylimino)-5,6-dihydrouracil. Reaction R12161. No gene is listed for this step.
Step 2: 5-Amino-5-(4-hydroxybenzyl)-6-(D-ribitylimino)-5,6-dihydrouracil => 7,8-Didemethyl-8-hydroxy-5-deazariboflavin. Reaction R12162. No gene is listed for this step.
Step 3: New starting compound: (2S)-2-Phospholactate => (2S)-Lactyl-2-diphospho-5'-guanosine. Reaction R09397. No gene is listed for this step.
Step 4: (2S)-Lactyl-2-diphospho-5'-guanosine + 7,8-Didemethyl-8-hydroxy-5-deazariboflavin => Coenzyme F420-0. 7,8-Didemethyl-8-hydroxy-5-deazariboflavin + (2S)-Lactyl-2-diphospho-5'-guanosine <=> Coenzyme F420-0 + GMP (R09398, EC 2.7.8.28). Catalysed by LPPG:FO 2-phospho-L-lactate transferase: AVL57_01935.
Step 5: Coenzyme F420-0 => Coenzyme F420-1. Coenzyme F420-0 + GTP + L-Glutamate <=> Coenzyme F420-1 + GDP + Orthophosphate (R09399, EC 6.3.2.31). Catalysed by coenzyme F420-0:L-glutamate ligase / coenzyme F420-1:gamma-L-glutamate ligase: AVL57_01925.
Step 6: Coenzyme F420-1 => Coenzyme F420. Coenzyme F420-1 + GTP + L-Glutamate <=> Coenzyme F420 + GDP + Orthophosphate (R09400, EC 6.3.2.34). Catalysed by coenzyme F420-0:L-glutamate ligase / coenzyme F420-1:gamma-L-glutamate ligase: AVL57_01925.

[Further reactions]
Demethylmenaquinol => Menaquinol. Demethylmenaquinol + S-Adenosyl-L-methionine <=> Menaquinol + S-Adenosyl-L-homocysteine (R09736, EC 2.1.1.163). Catalysed by demethylmenaquinone methyltransferase / 2-methoxy-6-polyprenyl-1,4-benzoquinol methylase: ubiE.
Cob(II)yrinate a,c diamide => Adenosyl cobyrinate a,c diamide. 2 ATP + 2 Cob(II)yrinate a,c diamide + [Reduced NADPH---hemoprotein reductase] <=> 2 Triphosphate + 2 Adenosyl cobyrinate a,c diamide + [Oxidized NADPH---hemoprotein reductase] (R12184, EC 2.5.1.17). Catalysed by cob(I)alamin adenosyltransferase: AVL57_08410.
Adenosyl cobyrinate hexaamide => Adenosyl cobinamide. ATP + Adenosyl cobyrinate hexaamide + (R)-1-Aminopropan-2-ol <=> ADP + Orthophosphate + Adenosyl cobinamide (R07302, EC 6.3.1.10). Catalysed by adenosylcobinamide-phosphate synthase: AVL57_16940.
Adenosyl cobyrinate hexaamide => Adenosyl cobinamide phosphate. Adenosyl cobyrinate hexaamide + D-1-Aminopropan-2-ol O-phosphate + ATP <=> Adenosyl cobinamide phosphate + ADP + Orthophosphate (R06529, EC 6.3.1.10). Catalysed by adenosylcobinamide-phosphate synthase: AVL57_16940.
Coproporphyrin III => Fe-coproporphyrin III. Fe-coproporphyrin III + 2 H+ <=> Coproporphyrin III + Fe2+ (R11329, EC 4.99.1.9). Catalysed by protoporphyrin/coproporphyrin ferrochelatase: hemH.
L-Tryptophan => L-Formylkynurenine. L-Tryptophan + Oxygen <=> L-Formylkynurenine (R00678, EC 1.13.11.11). Catalysed by tryptophan 2,3-dioxygenase: AVL57_10655.
D-Glucose 1-phosphate => UDP-glucose. UTP + D-Glucose 1-phosphate <=> Diphosphate + UDP-glucose (R00289, EC 2.7.7.9). Catalysed by UTP--glucose-1-phosphate uridylyltransferase: AVL57_05870.
UDP-glucose => UDP-glucuronate. UDP-glucose + H2O + 2 NAD+ <=> UDP-glucuronate + 2 NADH + 2 H+ (R00286, EC 1.1.1.22). Catalysed by UDPglucose 6-dehydrogenase: AVL57_18460.
D-4'-Phosphopantothenate => (R)-4'-Phosphopantothenoyl-L-cysteine. CTP + D-4'-Phosphopantothenate + L-Cysteine <=> CMP + Diphosphate + (R)-4'-Phosphopantothenoyl-L-cysteine (R04231, EC 6.3.2.5). Catalysed by phosphopantothenoylcysteine decarboxylase / phosphopantothenate---cysteine ligase: AVL57_01455.
(R)-4'-Phosphopantothenoyl-L-cysteine => Pantetheine 4'-phosphate. (R)-4'-Phosphopantothenoyl-L-cysteine <=> Pantetheine 4'-phosphate + CO2 (R03269, EC 4.1.1.36). Catalysed by phosphopantothenoylcysteine decarboxylase / phosphopantothenate---cysteine ligase: AVL57_01455.
Pantetheine 4'-phosphate => Dephospho-CoA. ATP + Pantetheine 4'-phosphate <=> Diphosphate + Dephospho-CoA (R03035, EC 2.7.7.3). Catalysed by pantetheine-phosphate adenylyltransferase: AVL57_01515.
Thiamin monophosphate => Thiamine. Thiamin monophosphate + H2O <=> Thiamine + Orthophosphate (R02135, EC 3.1.3.1). Catalysed by alkaline phosphatase: AVL57_13350, AVL57_13355, AVL57_14830.
Dephospho-CoA => CoA. ATP + Dephospho-CoA <=> ADP + CoA (R00130, EC 2.7.1.24). Catalysed by dephospho-CoA kinase: coaE (AVL57_16300).
3-Aminopropanal => beta-Alanine. 3-Aminopropanal + NAD+ + H2O <=> beta-Alanine + NADH + H+ (R00904, EC 1.2.1.3). Catalysed by aldehyde dehydrogenase (NAD+): AVL57_03670.
8-Amino-7-(carboxyamino)nonanoate => Dethiobiotin. 8-Amino-7-(carboxyamino)nonanoate + ATP <=> Dethiobiotin + ADP + Orthophosphate (R12934, EC 6.3.3.3). Catalysed by dethiobiotin synthetase: AVL57_09500.
Chorismate => 4-Amino-4-deoxychorismate. Chorismate + L-Glutamine <=> 4-Amino-4-deoxychorismate + L-Glutamate (R01716, EC 2.6.1.85). Catalysed by para-aminobenzoate synthetase component II: AVL57_03235; para-aminobenzoate synthetase component I: AVL57_06180.
4-Amino-4-deoxychorismate => 4-Aminobenzoate. 4-Amino-4-deoxychorismate <=> 4-Aminobenzoate + Pyruvate (R05553, EC 4.1.3.38). Catalysed by 4-amino-4-deoxychorismate lyase: AVL57_07985.
Phylloquinone => Phylloquinol. Phylloquinone + NADH + H+ <=> Phylloquinol + NAD+ (R03816, EC 1.6.5.2). Catalysed by NAD(P)H dehydrogenase (quinone): AVL57_07010.
Heme => Heme O. Heme + H2O + trans,trans-Farnesyl diphosphate <=> Heme O + Diphosphate (R07411, EC 2.5.1.141). Catalysed by heme o synthase: AVL57_15595, AVL57_20545.
GTP => 7,8-Dihydroneopterin 3'-triphosphate. GTP + H2O <=> 7,8-Dihydroneopterin 3'-triphosphate + Formate (R00424, EC 3.5.4.16). Catalysed by GTP cyclohydrolase IA: folE.
4-Methyl-5-(2-phosphooxyethyl)thiazole + 4-Amino-5-hydroxymethyl-2-methylpyrimidine diphosphate => Thiamin monophosphate. 4-Amino-5-hydroxymethyl-2-methylpyrimidine diphosphate + 4-Methyl-5-(2-phosphooxyethyl)thiazole <=> Diphosphate + Thiamin monophosphate (R03223, EC 2.5.1.3). Catalysed by hydroxymethylpyrimidine kinase / phosphomethylpyrimidine kinase / thiamine-phosphate diphosphorylase: AVL57_01900.
Menaquinone => Menaquinol. Menaquinone + H+ + NADH <=> Menaquinol + NAD+ (R02964, EC 1.6.5.2). Catalysed by NAD(P)H dehydrogenase (quinone): AVL57_07010.
NAD+ => NADP+. ATP + NAD+ <=> ADP + NADP+ (R00104, EC 2.7.1.23). Catalysed by NAD+ kinase: ppnK (AVL57_09220).
Dihydrofolate <=> Folate. Dihydrofolate + NAD+ <=> Folate + NADH + H+ (R02235, EC 1.5.1.3). Catalysed by dihydrofolate reductase: AVL57_03990.
Folate => Tetrahydrofolate. Tetrahydrofolate + 2 NAD+ <=> Folate + 2 NADH + 2 H+ (R00937, EC 1.5.1.3). Catalysed by dihydrofolate reductase: AVL57_03990.
Tetrahydrofolate <=> THF-L-glutamate. ATP + Tetrahydrofolate + L-Glutamate <=> ADP + Orthophosphate + THF-L-glutamate (R00942, EC 6.3.2.17). Catalysed by dihydrofolate synthase / folylpolyglutamate synthase: AVL57_13455.
Folate => Tetrahydrofolate. Tetrahydrofolate + 2 NADP+ <=> Folate + 2 NADPH + 2 H+ (R00940, EC 1.5.1.3). Catalysed by dihydrofolate reductase: AVL57_03990.
Dihydrofolate <=> Folate. Dihydrofolate + NADP+ <=> Folate + NADPH + H+ (R02236, EC 1.5.1.3). Catalysed by dihydrofolate reductase: AVL57_03990.
UDP-glucuronate <=> UDP-D-galacturonate (R01385, EC 5.1.3.6). Catalysed by UDP-glucuronate 4-epimerase: AVL57_14860.
4-Amino-5-hydroxymethyl-2-methylpyrimidine => 4-Amino-2-methyl-5-(phosphooxymethyl)pyrimidine. ATP + 4-Amino-5-hydroxymethyl-2-methylpyrimidine <=> ADP + 4-Amino-2-methyl-5-(phosphooxymethyl)pyrimidine (R03471, EC 2.7.1.49). Catalysed by hydroxymethylpyrimidine kinase / phosphomethylpyrimidine kinase / thiamine-phosphate diphosphorylase: AVL57_01900.
Enzyme N6-(dihydrolipoyl)lysine <=> Enzyme N6-(lipoyl)lysine. Enzyme N6-(dihydrolipoyl)lysine + NAD+ <=> Enzyme N6-(lipoyl)lysine + NADH + H+ (R07618, EC 1.8.1.4). Catalysed by dihydrolipoyl dehydrogenase: AVL57_16245.
L-Methionine => S-Adenosyl-L-methionine. Orthophosphate + Diphosphate + S-Adenosyl-L-methionine <=> ATP + L-Methionine + H2O (R00177, EC 2.5.1.6). Catalysed by S-adenosylmethionine synthetase: AVL57_05250.
Cob(I)alamin => Cobamide coenzyme. ATP + Cob(I)alamin <=> Triphosphate + Cobamide coenzyme (R01492, EC 2.5.1.17). Catalysed by cob(I)alamin adenosyltransferase: AVL57_08410.
Biopterin => Tetrahydrobiopterin. Tetrahydrobiopterin + 2 NADP+ <=> Biopterin + 2 NADPH + 2 H+ (R01812, EC 1.5.1.33). Catalysed by pteridine reductase: AVL57_08600.
3-(4-Hydroxyphenyl)pyruvate => Homogentisate. 3-(4-Hydroxyphenyl)pyruvate + Oxygen <=> Homogentisate + CO2 (R02521, EC 1.13.11.27). Catalysed by 4-hydroxyphenylpyruvate dioxygenase: AVL57_08800.
L-Cysteine => [Enzyme]-S-sulfanylcysteine. [Enzyme]-cysteine + L-Cysteine <=> [Enzyme]-S-sulfanylcysteine + L-Alanine (R07460, EC 2.8.1.7). Catalysed by cysteine desulfurase: AVL57_14700.
Biopterin => 7,8-Dihydrobiopterin. 7,8-Dihydrobiopterin + NADP+ <=> Biopterin + NADPH + H+ (R12644, EC 1.5.1.33). Catalysed by pteridine reductase: AVL57_08600.
7,8-Dihydrobiopterin => Tetrahydrobiopterin. Tetrahydrobiopterin + NADP+ <=> 7,8-Dihydrobiopterin + NADPH + H+ (R11765, EC 1.5.1.3, 1.5.1.33). Catalysed by dihydrofolate reductase: AVL57_03990; pteridine reductase: AVL57_08600.
THF-polyglutamate <=> THF-polyglutamate. ATP + THF-polyglutamate(n) + L-Glutamate <=> ADP + Orthophosphate + THF-polyglutamate(n+1) (R04241, EC 6.3.2.17). Catalysed by dihydrofolate synthase / folylpolyglutamate synthase: AVL57_13455.

[Modules complete in this genome]
Riboflavin biosynthesis, plants and bacteria, GTP => riboflavin/FMN/FAD (M00125)
Tetrahydrofolate biosynthesis, GTP => THF (M00126)
Adenine ribonucleotide biosynthesis, IMP => ADP,ATP (M00049)
Pyrimidine ribonucleotide biosynthesis, UMP => UDP/UTP,CDP/CTP (M00052)
NAD biosynthesis, aspartate => quinolinate => NAD (M00115)
Ubiquinone biosynthesis, prokaryotes, chorismate (+ polyprenyl-PP) => ubiquinol (M00117)
Glutathione biosynthesis, glutamate => glutathione (M00118)
Heme biosynthesis, plants and bacteria, glutamate => heme (M00121)
Biotin biosynthesis, pimeloyl-ACP/CoA => biotin (M00123)
Pyridoxal phosphate biosynthesis, erythrose-4P => pyridoxal-P (M00124)
Siroheme biosynthesis, glutamyl-tRNA => siroheme (M00846)
Lipoic acid biosynthesis, plants and bacteria, octanoyl-ACP => dihydrolipoyl-E2/H (M00881)
Molybdenum cofactor biosynthesis, GTP => molybdenum cofactor (M00880)
